Reactions with no subsystem in an organism or community that the file does not name
Subsystem of nls_ecoli_cf_varner (nlarusstone/cf_fba), a genome-scale metabolic model of an organism or community that the file does not name. It holds 191 reactions.

reaction | equation | compartment | EC | gene rule | PMID
R_glk_atp: glk atp | M_atp + M_glc_D → M_adp + M_g6p | cytosol | - | - | -
R_pgk | M_13dpg + M_adp → M_3pg + M_atp | cytosol | - | - | -
R_pgk_reverse: pgk reverse | M_3pg + M_atp → M_13dpg + M_adp | cytosol | - | - | -
R_gapA_reverse: gapA reverse | M_13dpg + M_h + M_nadh → M_g3p + M_nad + M_pi | cytosol | - | - | -
R_fbaA_reverse: fbaA reverse | M_dhap + M_g3p → M_fdp | cytosol | - | - | -
R_fdp | M_fdp + M_h2o → M_f6p + M_pi | cytosol | - | - | -
R_pgi_reverse: pgi reverse | M_f6p → M_g6p | cytosol | - | - | -
R_pgi | M_g6p → M_f6p | cytosol | - | - | -
R_pfk | M_atp + M_f6p → M_adp + M_fdp | cytosol | - | - | -
R_pyk | M_adp + M_pep → M_atp + M_pyr | cytosol | - | - | -
R_pck | M_atp + M_oaa → M_adp + M_co2 + M_pep | cytosol | - | - | -
R_sucCD | M_adp + M_pi + M_succoa → M_atp + M_coa + M_succ | cytosol | - | - | -
R_pps | M_atp + M_h2o + M_pyr → M_amp + M_pep + M_pi | cytosol | - | - | -
R_asn_deg: asn deg | M_amp + M_asn_L + M_ppi → M_asp_L + M_atp + M_nh3 | cytosol | - | - | - Closed in the default model.
R_arg | M_accoa + M_asp_L + 3 M_atp + M_co2 + 2 M_glu_L + M_h2o + M_h + M_nadph + M_nh3 → M_ac + 2 M_adp + M_akg + M_amp + M_arg_L + M_coa + M_fum + M_nadp + 2 M_pi + M_ppi | cytosol | - | - | -
R_ackA_reverse: ackA reverse | M_ac + M_atp → M_actp + M_adp | cytosol | - | - | -
R_pta_reverse: pta reverse | M_actp + M_coa → M_accoa + M_pi | cytosol | - | - | -
R_gltA | M_accoa + M_h2o + M_oaa → M_cit + M_coa | cytosol | - | - | -
R_acn | M_cit → M_icit | cytosol | - | - | -
R_acn_reverse: acn reverse | M_icit → M_cit | cytosol | - | - | -
R_icd | M_icit + M_nadp → M_akg + M_co2 + M_h + M_nadph | cytosol | - | - | -
R_icd_reverse: icd reverse | M_akg + M_co2 + M_h + M_nadph → M_icit + M_nadp | cytosol | - | - | -
R_aceA | M_icit → M_glx + M_succ | cytosol | - | - | -
R_aceB | M_accoa + M_glx + M_h2o → M_coa + M_mal_L | cytosol | - | - | -
R_pdh | M_coa + M_nad + M_pyr → M_accoa + M_co2 + M_h + M_nadh | cytosol | - | - | -
R_pta | M_accoa + M_pi → M_actp + M_coa | cytosol | - | - | -
R_ackA | M_actp + M_adp → M_ac + M_atp | cytosol | - | - | -
R_acs | M_ac + M_atp + M_coa → M_accoa + M_amp + M_ppi | cytosol | - | - | -
R_adhE | M_accoa + 2 M_h + 2 M_nadh → M_coa + M_etoh + 2 M_nad | cytosol | - | - | -
R_sucAB | M_akg + M_coa + M_nad → M_co2 + M_h + M_nadh + M_succoa | cytosol | - | - | -
R_ppc | M_co2 + M_h2o + M_pep → M_oaa + M_pi | cytosol | - | - | -
R_mdh_reverse: mdh reverse | M_h + M_nadh + M_oaa → M_mal_L + M_nad | cytosol | - | - | -
R_fum_reverse: fum reverse | M_mal_L → M_fum + M_h2o | cytosol | - | - | -
R_frd | M_fum + M_mql8 → M_mqn8 + M_succ | cytosol | - | - | -
R_ndh2 | M_h + M_mqn8 + M_nadh → M_mql8 + M_nad | cytosol | - | - | -
R_app | 2 M_h + M_mql8 → M_h2o + 2 M_he + M_mqn8 | cytosol | - | - | -
R_eno_reverse: eno reverse | M_h2o + M_pep → M_2pg | cytosol | - | - | -
R_gpm_reverse: gpm reverse | M_2pg → M_3pg | cytosol | - | - | -
R_gpm | M_3pg → M_2pg | cytosol | - | - | -
R_eno | M_2pg → M_h2o + M_pep | cytosol | - | - | -
R_pgl | M_6pgl + M_h2o → M_6pgc | cytosol | - | - | -
R_gnd | M_6pgc + M_nadp → M_co2 + M_h + M_nadph + M_ru5p_D | cytosol | - | - | -
R_gly_fol_reverse: gly fol reverse | M_co2 + M_h + M_mlthf + M_nadh + M_nh3 → M_gly_L + M_nad + M_thf | cytosol | - | - | -
R_gly_deg: gly deg | M_accoa + M_gly_L + M_h2o + M_o2 → M_co2 + M_coa + M_h2o2 + M_mglx + M_nh3 | cytosol | - | - | - Closed in the default model.
R_adhE_reverse: adhE reverse | M_coa + M_etoh + 2 M_nad → M_accoa + 2 M_h + 2 M_nadh | cytosol | - | - | -
R_cysEMK | M_accoa + M_h2s + M_ser_L → M_ac + M_coa + M_cys_L | cytosol | - | - | -
R_pflAB | M_coa + M_pyr → M_accoa + M_for | cytosol | - | - | -
R_leu | M_accoa + M_glu_L + M_nad + M_nadph + 2 M_pyr → M_akg + 2 M_co2 + M_coa + M_leu_L + M_nadh + M_nadp | cytosol | - | - | -
R_alaAC_reverse: alaAC reverse | M_akg + M_ala_L → M_glu_L + M_pyr | cytosol | - | - | -
R_alaAC | M_glu_L + M_pyr → M_akg + M_ala_L | cytosol | - | - | -
R_gltBD | M_akg + M_gln_L + M_h + M_nadph → 2 M_glu_L + M_nadp | cytosol | - | - | -
R_aspC | M_glu_L + M_oaa → M_akg + M_asp_L | cytosol | - | - | -
R_gdhA | M_akg + M_h + M_nadph + M_nh3 → M_glu_L + M_h2o + M_nadp | cytosol | - | - | -
R_gdhA_reverse: gdhA reverse | M_glu_L + M_h2o + M_nadp → M_akg + M_h + M_nadph + M_nh3 | cytosol | - | - | -
R_arg_deg: arg deg | M_akg + M_arg_L + 4 M_h2o + M_nad + M_succoa → M_co2 + M_coa + 2 M_glu_L + M_h + M_nadh + 2 M_nh3 + M_succ | cytosol | - | - | - Closed in the default model.
R_thr_deg1: thr deg1 | M_coa + M_nad + M_thr_L → M_accoa + M_gly_L + M_h + M_nadh | cytosol | - | - | - Closed in the default model.
R_gly_fol: gly fol | M_gly_L + M_nad + M_thf → M_co2 + M_h + M_mlthf + M_nadh + M_nh3 | cytosol | - | - | -
R_zwf_reverse: zwf reverse | M_6pgl + M_h + M_nadph → M_g6p + M_nadp | cytosol | - | - | -
R_zwf | M_g6p + M_nadp → M_6pgl + M_h + M_nadph | cytosol | - | - | -
R_cyd | 2 M_h + M_q8h2 → M_h2o + 2 M_he + M_q8 | cytosol | - | - | -
R_fum | M_fum + M_h2o → M_mal_L | cytosol | - | - | -
R_mdh | M_mal_L + M_nad → M_h + M_nadh + M_oaa | cytosol | - | - | -
R_cyo | 4 M_h + M_q8h2 → M_h2o + 4 M_he + M_q8 | cytosol | - | - | -
R_ppa | M_h2o + M_ppi → 2 M_pi | cytosol | - | - | -
R_gapA | M_g3p + M_nad + M_pi → M_13dpg + M_h + M_nadh | cytosol | - | - | -
R_nuo | 3 M_h + M_nadh + M_q8 → 2 M_he + M_nad + M_q8h2 | cytosol | - | - | -
R_atp | M_adp + 4 M_he + M_pi → M_atp + M_h2o + 4 M_h | cytosol | - | - | -
R_asnB | M_asp_L + M_atp + M_gln_L + M_h2o → M_amp + M_asn_L + M_glu_L + M_ppi | cytosol | - | - | -
R_adk_atp: adk atp | M_amp + M_atp → 2 M_adp | cytosol | - | - | -
R_thr_deg3: thr deg3 | M_adp + M_pi + M_thr_L → M_atp + M_for + M_nh3 + M_prop | cytosol | - | - | - Closed in the default model.
R_asnA | M_asp_L + M_atp + M_nh3 → M_amp + M_asn_L + M_ppi | cytosol | - | - | -
tRNA_c_charging_M_asn_L_c_RFP | 5 M_asn_L + 5 M_atp + 5 M_h2o + 5 tRNA → 5 M_amp + 5 M_asn_L_c_tRNA + 5 M_ppi | cytosol | - | - | -
translation_RFP | 5 M_ala_L_c_tRNA + 8 M_arg_L_c_tRNA + 5 M_asn_L_c_tRNA + 14 M_asp_L_c_tRNA + M_cys_L_c_tRNA + 8 M_gln_L_c_tRNA + 20 M_glu_L_c_tRNA + 22 M_gly_L_c_tRNA + 452 M_gtp + 452 M_h2o + 7 M_his_L_c_tRNA + 10 M_ile_L_c_tRNA + 14 M_leu_L_c_tRNA + 22 M_lys_L_c_tRNA + 7 M_met_L_c_tRNA + 13 M_phe_L_c_tRNA + 13 M_pro_L_c_tRNA + 11 M_ser_L_c_tRNA + 11 M_thr_L_c_tRNA + 3 M_trp_L_c_tRNA + 13 M_tyr_L_c_tRNA + 18 M_val_L_c_tRNA + RIBOSOME_START_RFP → 452 M_gdp + 452 M_pi + PROTEIN_RFP + RIBOSOME + mRNA_RFP + 226 tRNA | cytosol | - | - | -
R_gdp_gtp: gdp gtp | M_atp + M_gdp → M_adp + M_gtp | cytosol | - | - | -
R_fol_e: fol e | M_gtp + 4 M_h2o → M_78mdp + M_for + M_glycoA + 3 M_pi | cytosol | - | - | -
R_fol_2b: fol 2b | M_4abz + M_78mdp → M_78dhf + M_h2o | cytosol | - | - | -
R_fol_3: fol 3 | M_78dhf + M_atp + M_glu_L → M_adp + M_dhf + M_pi | cytosol | - | - | -
R_fol_4: fol 4 | M_dhf + M_h + M_nadph → M_nadp + M_thf | cytosol | - | - | -
R_pnt2 | 2 M_he + M_nadh + M_nadp → 2 M_h + M_nad + M_nadph | cytosol | - | - | -
R_ndh1 | M_h + M_nadh + M_q8 → M_nad + M_q8h2 | cytosol | - | - | -
R_pnt1 | M_nad + M_nadph → M_nadh + M_nadp | cytosol | - | - | -
R_ldh | M_h + M_nadh + M_pyr → M_lac_D + M_nad | cytosol | - | - | -
R_ldh_reverse: ldh reverse | M_lac_D + M_nad → M_h + M_nadh + M_pyr | cytosol | - | - | -
R_ile | M_glu_L + M_h + M_nadph + M_pyr + M_thr_L → M_akg + M_co2 + M_h2o + M_ile_L + M_nadp + M_nh3 | cytosol | - | - | -
R_gaba_deg1: gaba deg1 | M_akg + M_gaba + M_h2o + M_nad → M_glu_L + M_h + M_nadh + M_succ | cytosol | - | - | - Closed in the default model.
R_glnA | M_atp + M_glu_L + M_nh3 → M_adp + M_gln_L + M_pi | cytosol | - | - | -
R_his | 2 M_atp + M_gln_L + 3 M_h2o + 2 M_nad + M_r5p → M_aicar + M_akg + M_amp + 2 M_h + M_his_L + 2 M_nadh + M_pi + 2 M_ppi | cytosol | - | - | -
R_A_syn_9: A syn 9 | M_10fthf + M_aicar → M_faicar + M_thf | cytosol | - | - | -
R_A_syn_10: A syn 10 | M_faicar → M_h2o + M_imp | cytosol | - | - | -
R_met | M_5mthf + M_asp_L + M_atp + M_cys_L + M_h2o + 2 M_h + 2 M_nadph + M_succoa → M_adp + M_coa + M_met_L + 2 M_nadp + M_nh3 + M_pi + M_pyr + M_succ + M_thf | cytosol | - | - | -
tRNA_c_charging_M_met_L_c_RFP | 7 M_atp + 7 M_h2o + 7 M_met_L + 7 tRNA → 7 M_amp + 7 M_met_L_c_tRNA + 7 M_ppi | cytosol | - | - | -
R_maeB | M_mal_L + M_nadp → M_co2 + M_h + M_nadph + M_pyr | cytosol | - | - | -
R_lys | M_asp_L + M_atp + M_glu_L + 2 M_h + 2 M_nadph + M_pyr + M_succoa → M_adp + M_akg + M_co2 + M_coa + M_lys_L + 2 M_nadp + M_pi + M_succ | cytosol | - | - | -
R_gaba_deg2: gaba deg2 | M_akg + M_gaba + M_h2o + M_nadp → M_glu_L + M_h + M_nadph + M_succ | cytosol | - | - | - Closed in the default model.
R_phe | M_chor + M_glu_L → M_akg + M_co2 + M_h2o + M_phe_L | cytosol | - | - | -
R_serABC | M_3pg + M_glu_L + M_h2o + M_nad → M_akg + M_h + M_nadh + M_pi + M_ser_L | cytosol | - | - | -
R_pro | M_atp + M_glu_L + 2 M_h + 2 M_nadph → M_adp + M_h2o + 2 M_nadp + M_pi + M_pro_L | cytosol | - | - | -
R_thr | M_asp_L + 2 M_atp + M_h2o + 2 M_h + 2 M_nadph → 2 M_adp + 2 M_nadp + 2 M_pi + M_thr_L | cytosol | - | - | -
R_mthfd | M_mlthf + M_nadp → M_methf + M_nadph | cytosol | - | - | -
R_mthfd_reverse: mthfd reverse | M_methf + M_nadph → M_mlthf + M_nadp | cytosol | - | - | -
R_mthfr2a | M_h + M_mlthf + M_nadh → M_5mthf + M_nad | cytosol | - | - | -
R_maeA | M_mal_L + M_nad → M_co2 + M_h + M_nadh + M_pyr | cytosol | - | - | -
R_val | M_glu_L + M_h + M_nadph + 2 M_pyr → M_akg + M_co2 + M_h2o + M_nadp + M_val_L | cytosol | - | - | -
R_mglx_deg: mglx deg | M_h2o + M_mglx + M_nad → M_h + M_nadh + M_pyr | cytosol | - | - | - Closed in the default model.
R_chor | M_atp + M_e4p + M_h + M_nadph + 2 M_pep → M_adp + M_chor + M_nadp + 4 M_pi | cytosol | - | - | -
R_trp | M_atp + M_chor + M_gln_L + M_r5p + M_ser_L → M_amp + M_co2 + M_g3p + M_glu_L + 2 M_h2o + M_ppi + M_pyr + M_trp_L | cytosol | - | - | -
R_tpiA_reverse: tpiA reverse | M_g3p → M_dhap | cytosol | - | - | -
R_tpiA | M_dhap → M_g3p | cytosol | - | - | -
R_talAB | M_g3p + M_s7p → M_e4p + M_f6p | cytosol | - | - | -
R_talAB_reverse: talAB reverse | M_e4p + M_f6p → M_g3p + M_s7p | cytosol | - | - | -
R_tkt1_reverse: tkt1 reverse | M_g3p + M_s7p → M_r5p + M_xu5p_D | cytosol | - | - | -
R_rpi | M_r5p → M_ru5p_D | cytosol | - | - | -
R_rpe | M_ru5p_D → M_xu5p_D | cytosol | - | - | -
R_rpe_reverse: rpe reverse | M_xu5p_D → M_ru5p_D | cytosol | - | - | -
R_rpi_reverse: rpi reverse | M_ru5p_D → M_r5p | cytosol | - | - | -
R_tkt1 | M_r5p + M_xu5p_D → M_g3p + M_s7p | cytosol | - | - | -
R_tkt2_reverse: tkt2 reverse | M_f6p + M_g3p → M_e4p + M_xu5p_D | cytosol | - | - | -
R_tkt2 | M_e4p + M_xu5p_D → M_f6p + M_g3p | cytosol | - | - | -
R_prpp_syn: prpp syn | M_atp + M_r5p → M_amp + M_prpp | cytosol | - | - | -
R_omp_syn: omp syn | M_or + M_prpp → M_omp + M_ppi | cytosol | - | - | -
R_ump_syn: ump syn | M_omp → M_co2 + M_ump | cytosol | - | - | -
R_atp_ump: atp ump | M_atp + M_ump → M_adp + M_udp | cytosol | - | - | -
R_udp_utp: udp utp | M_atp + M_udp → M_adp + M_utp | cytosol | - | - | -
R_ctp_1: ctp 1 | M_atp + M_nh3 + M_utp → M_adp + M_ctp + M_pi | cytosol | - | - | -
R_ctp_cmp: ctp cmp | M_ctp + M_h2o → M_cmp + M_ppi | cytosol | - | - | -
R_atp_cmp: atp cmp | M_atp + M_cmp → M_adp + M_cdp | cytosol | - | - | -
R_cdp_ctp: cdp ctp | M_atp + M_cdp → M_adp + M_ctp | cytosol | - | - | -
R_ctp_adp: ctp adp | M_ctp + M_h2o → M_cdp + M_pi | cytosol | - | - | -
transcription_RFP | 246 M_atp + 77 M_ctp + 127 M_gtp + 678 M_h2o + 228 M_utp + OPEN_GENE_RFP → GENE_RFP + 678 M_ppi + RNAP + mRNA_RFP | cytosol | - | - | -
transcriptional_initiation_RFP | GENE_RFP + RNAP → OPEN_GENE_RFP | cytosol | - | - | -
mRNA_degradation_RFP | mRNA_RFP → 246 M_amp + 77 M_cmp + 127 M_gmp + 228 M_ump | cytosol | - | - | -
R_atp_gmp: atp gmp | M_atp + M_gmp → M_adp + M_gdp | cytosol | - | - | -
translation_initiation_RFP | RIBOSOME + mRNA_RFP → RIBOSOME_START_RFP | cytosol | - | - | -
R_ctp_2: ctp 2 | M_atp + M_gln_L + M_h2o + M_utp → M_adp + M_ctp + M_glu_L + M_pi | cytosol | - | - | -
R_tyr | M_chor + M_glu_L + M_nad → M_akg + M_co2 + M_h + M_nadh + M_tyr_L | cytosol | - | - | -
R_mthfc_reverse: mthfc reverse | M_10fthf + M_h → M_h2o + M_methf | cytosol | - | - | -
R_pro_deg: pro deg | 2 M_h2o + M_nad + M_pro_L + M_q8 → M_glu_L + M_h + M_nadh + M_q8h2 | cytosol | - | - | - Closed in the default model.
R_glu_deg: glu deg | M_glu_L → M_co2 + M_gaba | cytosol | - | - | - Closed in the default model.
tRNA_c_charging_M_glu_L_c_RFP | 20 M_atp + 20 M_glu_L + 20 M_h2o + 20 tRNA → 20 M_amp + 20 M_glu_L_c_tRNA + 20 M_ppi | cytosol | - | - | -
R_mthfr2b | M_h + M_mlthf + M_nadph → M_5mthf + M_nadp | cytosol | - | - | -
R_or_syn_1: or syn 1 | 2 M_atp + M_gln_L + M_h2o + M_h + M_hco3 → 2 M_adp + M_clasp + M_glu_L + M_pi | cytosol | - | - | -
R_or_syn_2: or syn 2 | M_asp_L + M_clasp + M_q8 → M_h2o + M_or + M_pi + M_q8h2 | cytosol | - | - | -
R_thr_deg2: thr deg2 | M_h2o + M_nad + M_o2 + M_thr_L → M_co2 + M_h2o2 + M_h + M_mglx + M_nadh + M_nh3 | cytosol | - | - | - Closed in the default model.
R_A_syn_6: A syn 6 | M_air + M_atp + M_h + M_hco3 → M_adp + M_cair + M_pi | cytosol | - | - | -
R_A_syn_7: A syn 7 | M_asp_L + M_atp + M_cair → M_adp + M_pi + M_saicar | cytosol | - | - | -
R_A_syn_8: A syn 8 | M_saicar → M_aicar + M_fum | cytosol | - | - | -
R_trp_deg: trp deg | M_h2o + M_trp_L → M_indole + M_nh3 + M_pyr | cytosol | - | - | - Closed in the default model.
R_cys_deg: cys deg | M_cys_L + M_h2o → M_h2s + M_nh3 + M_pyr | cytosol | - | - | - Closed in the default model.
R_gln_deg: gln deg | M_gln_L + M_h2o → M_glu_L + M_nh3 | cytosol | - | - | - Closed in the default model.
R_mthfc | M_h2o + M_methf → M_10fthf + M_h | cytosol | - | - | -
R_A_syn_3: A syn 3 | M_10fthf + M_gar → M_fgar + M_thf | cytosol | - | - | -
R_A_syn_4: A syn 4 | M_atp + M_fgar + M_gln_L + M_h2o → M_adp + M_fgam + M_glu_L + M_pi | cytosol | - | - | -
R_A_syn_5: A syn 5 | M_atp + M_fgam → M_adp + M_air + M_pi | cytosol | - | - | -
R_glyA | M_ser_L + M_thf → M_gly_L + M_h2o + M_mlthf | cytosol | - | - | -
R_A_syn_2: A syn 2 | M_5pbdra + M_atp + M_gly_L → M_adp + M_gar + M_pi | cytosol | - | - | -
tRNA_c_charging_M_gly_L_c_RFP | 22 M_atp + 22 M_gly_L + 22 M_h2o + 22 tRNA → 22 M_amp + 22 M_gly_L_c_tRNA + 22 M_ppi | cytosol | - | - | -
R_A_syn_1: A syn 1 | M_gln_L + M_h2o + M_prpp → M_5pbdra + M_glu_L + M_ppi | cytosol | - | - | -
R_xmp_syn: xmp syn | M_h2o + M_imp + M_nad → M_h + M_nadh + M_xmp | cytosol | - | - | -
R_gmp_syn: gmp syn | M_atp + M_gln_L + M_h2o + M_xmp → M_amp + M_glu_L + M_gmp + M_ppi | cytosol | - | - | -
R_atp_amp: atp amp | M_atp + M_h2o → M_amp + M_ppi | cytosol | - | - | -
R_utp_ump: utp ump | M_h2o + M_utp → M_ppi + M_ump | cytosol | - | - | -
R_gtp_gmp: gtp gmp | M_gtp + M_h2o → M_gmp + M_ppi | cytosol | - | - | -
R_atp_adp: atp adp | M_atp + M_h2o → M_adp + M_pi | cytosol | - | - | -
R_utp_adp: utp adp | M_h2o + M_utp → M_pi + M_udp | cytosol | - | - | -
R_gtp_adp: gtp adp | M_gtp + M_h2o → M_gdp + M_pi | cytosol | - | - | -
tRNA_c_charging_M_ala_L_c_RFP | 5 M_ala_L + 5 M_atp + 5 M_h2o + 5 tRNA → 5 M_ala_L_c_tRNA + 5 M_amp + 5 M_ppi | cytosol | - | - | -
tRNA_c_charging_M_arg_L_c_RFP | 8 M_arg_L + 8 M_atp + 8 M_h2o + 8 tRNA → 8 M_amp + 8 M_arg_L_c_tRNA + 8 M_ppi | cytosol | - | - | -
tRNA_c_charging_M_asp_L_c_RFP | 14 M_asp_L + 14 M_atp + 14 M_h2o + 14 tRNA → 14 M_amp + 14 M_asp_L_c_tRNA + 14 M_ppi | cytosol | - | - | -
tRNA_c_charging_M_cys_L_c_RFP | M_atp + M_cys_L + M_h2o + tRNA → M_amp + M_cys_L_c_tRNA + M_ppi | cytosol | - | - | -
tRNA_c_charging_M_gln_L_c_RFP | 8 M_atp + 8 M_gln_L + 8 M_h2o + 8 tRNA → 8 M_amp + 8 M_gln_L_c_tRNA + 8 M_ppi | cytosol | - | - | -
tRNA_c_charging_M_his_L_c_RFP | 7 M_atp + 7 M_h2o + 7 M_his_L + 7 tRNA → 7 M_amp + 7 M_his_L_c_tRNA + 7 M_ppi | cytosol | - | - | -
tRNA_c_charging_M_ile_L_c_RFP | 10 M_atp + 10 M_h2o + 10 M_ile_L + 10 tRNA → 10 M_amp + 10 M_ile_L_c_tRNA + 10 M_ppi | cytosol | - | - | -
tRNA_c_charging_M_leu_L_c_RFP | 14 M_atp + 14 M_h2o + 14 M_leu_L + 14 tRNA → 14 M_amp + 14 M_leu_L_c_tRNA + 14 M_ppi | cytosol | - | - | -
tRNA_c_charging_M_lys_L_c_RFP | 22 M_atp + 22 M_h2o + 22 M_lys_L + 22 tRNA → 22 M_amp + 22 M_lys_L_c_tRNA + 22 M_ppi | cytosol | - | - | -
tRNA_c_charging_M_phe_L_c_RFP | 13 M_atp + 13 M_h2o + 13 M_phe_L + 13 tRNA → 13 M_amp + 13 M_phe_L_c_tRNA + 13 M_ppi | cytosol | - | - | -
tRNA_c_charging_M_pro_L_c_RFP | 13 M_atp + 13 M_h2o + 13 M_pro_L + 13 tRNA → 13 M_amp + 13 M_ppi + 13 M_pro_L_c_tRNA | cytosol | - | - | -
tRNA_c_charging_M_ser_L_c_RFP | 11 M_atp + 11 M_h2o + 11 M_ser_L + 11 tRNA → 11 M_amp + 11 M_ppi + 11 M_ser_L_c_tRNA | cytosol | - | - | -
tRNA_c_charging_M_thr_L_c_RFP | 11 M_atp + 11 M_h2o + 11 M_thr_L + 11 tRNA → 11 M_amp + 11 M_ppi + 11 M_thr_L_c_tRNA | cytosol | - | - | -
tRNA_c_charging_M_trp_L_c_RFP | 3 M_atp + 3 M_h2o + 3 M_trp_L + 3 tRNA → 3 M_amp + 3 M_ppi + 3 M_trp_L_c_tRNA | cytosol | - | - | -
tRNA_c_charging_M_tyr_L_c_RFP | 13 M_atp + 13 M_h2o + 13 M_tyr_L + 13 tRNA → 13 M_amp + 13 M_ppi + 13 M_tyr_L_c_tRNA | cytosol | - | - | -
tRNA_c_charging_M_val_L_c_RFP | 18 M_atp + 18 M_h2o + 18 M_val_L + 18 tRNA → 18 M_amp + 18 M_ppi + 18 M_val_L_c_tRNA | cytosol | - | - | -
R_fol_1: fol 1 | M_chor + M_gln_L → M_4adochor + M_glu_L | cytosol | - | - | -
R_fol_2a: fol 2a | M_4adochor → M_4abz + M_pyr | cytosol | - | - | -
R_ser_deg: ser deg | M_ser_L → M_nh3 + M_pyr | cytosol | - | - | - Closed in the default model.
R_sdh | M_q8 + M_succ → M_fum + M_q8h2 | cytosol | - | - | -
R_lys_deg: lys deg | M_lys_L → M_cadav + M_co2 | cytosol | - | - | - Closed in the default model.
R_A_syn_12: A syn 12 | M_asp_L + M_gtp + M_imp → M_amp + M_fum + M_gdp + M_pi | cytosol | - | - | -
R_asp_deg: asp deg | M_asp_L → M_fum + M_nh3 | cytosol | - | - | - Closed in the default model.
R_edd | M_6pgc → M_2ddg6p + M_h2o | cytosol | - | - | -
R_eda | M_2ddg6p → M_g3p + M_pyr | cytosol | - | - | -
R_fbaA | M_fdp → M_dhap + M_g3p | cytosol | - | - | -